AGORA2 Enterococcus faecium E1636: Vitamin A metabolism
Organism: Enterococcus faecium E1636
5 reactions and 9 genes.

1. Beta-Carotene Dioxygenase (BCDO), EC 1.13.11.63, 1.14.99.36
   beta-carotene + O2 → 2 All-trans-Retinal  (cytosol)
   Genes: WP_002297950.1

2. Retinol Dehydrogenase (All-Trans) (RDH1), EC 1.1.1.1, 1.1.1.105
   NAD+ + All-trans-Retinol ⇌ H+ + NADH + All-trans-Retinal  (cytosol)
   Genes: WP_002298358.1 or E6A31_RS13330 or EFME1636_RS09485 or WP_002299903.1 or EFME1636_RS15920

3. Retinol Isomerase (11-Cis) (RETI1), EC 5.2.1.7
   All-trans-Retinol ⇌ 11-cis-retinol  (cytosol)
   Genes: tpiA

4. Long-Chain-Alcohol O-Fatty-Acyltransferase (HMR_6671), EC 2.3.1.75, 2.3.1.76, 2.3.1.135
   Palmitoyl-CoA (n-C16:0CoA) + 11-cis-retinol ⇌ 11-Cis-Retinyl-Palmitate + CoA  (cytosol)
   Genes: WP_002291445.1 or EFME1636_RS16980

5. Acyl-CoA:retinol O-acyltransferase (RTNLAT)
   Acyl coenzyme A + All-trans-Retinol ⇌ Retinyl Ester + CoA + H+  (cytosol)
   Genes: WP_002291445.1 or EFME1636_RS16980